Cardiolipin Biosynthesis CL(8:0/10:0/13:0/a-25:0) (SMP0667123)

Organism: Rattus norvegicus
Category: Metabolite Pathway / Metabolic
Propagated by homology from SMP0226231

Summary:
Cardiolipin (CL) is an important component of the inner mitochondrial membrane where it constitutes about 20% of the total lipid composition. It is essential for the optimal function of numerous enzymes that are involved in mitochondrial energy metabolism (Wikipedia). Cardiolipin biosynthesis occurs mainly in the mitochondria, but there also exists an alternative synthesis route for CDP-diacylglycerol that takes place in the endoplasmic reticulum. This second route may supplement this pathway. All membrane-localized enzymes are coloured dark green in the image. First, dihydroxyacetone phosphate (or glycerone phosphate) from glycolysis is used by the cytosolic enzyme glycerol-3-phosphate dehydrogenase [NAD(+)] to synthesize sn-glycerol 3-phosphate. Second, the mitochondrial outer membrane enzyme glycerol-3-phosphate acyltransferase esterifies an acyl-group to the sn-1 position of sn-glycerol 3-phosphate to form 1-acyl-sn-glycerol 3-phosphate (lysophosphatidic acid or LPA). Third, the enzyme 1-acyl-sn-glycerol-3-phosphate acyltransferase converts LPA into phosphatidic acid (PA or 1,2-diacyl-sn-glycerol 3-phosphate) by esterifying an acyl-group to the sn-2 position of the glycerol backbone. PA is then transferred to the inner mitochondrial membrane to continue cardiolipin synthesis. Fourth, magnesium-dependent phosphatidate cytidylyltransferase catalyzes the conversion of PA into CDP-diacylglycerol. Fifth, CDP-diacylglycerol--glycerol-3-phosphate 3-phosphatidyltransferase synthesizes phosphatidylglycerophosphate (PGP). Sixth, phosphatidylglycerophosphatase and protein-tyrosine phosphatase dephosphorylates PGP to form phosphatidylglycerol (PG). Last, cardiolipin synthase catalyzes the synthesis of cardiolipin by transferring a phosphatidyl group from a second CDP-diacylglycerol to PG. It requires a divalent metal cation cofactor.

References:
PMID 15057822, PMID 22673903, PMID 15489334, PMID 15632090